Path2Models BMID000000140560: Taurine and hypotaurine metabolism
Organism: Geobacillus thermoleovorans CCB_US3_UF5
5 reactions and 18 genes.
The model assigns no subsystems; reactions are grouped by the KEGG pathway of their KEGG reaction, so a group may be only a fragment of its pathway. Arrows are two-way because the pipeline did not curate directions.

1. L-Alanine:NAD+ oxidoreductase (deaminating), EC 1.4.1.1
   H2O + L-alanine zwitterion + NAD(+) <-> H(+) + NADH(2-) + NH4(+) + pyruvate  (intracellular)
   Genes: GTCCBUS3UF5_30970 or GTCCBUS3UF5_38610 or MetaCyc_GJY8_3160_MONOMER or MetaCyc_GJY8_3940_MONOMER
   KEGG R00396

2. L-glutamate:NAD+ oxidoreductase (deaminating), EC 1.4.1.2, 1.4.1.3, 1.4.1.4
   H2O + NAD(+) + L-glutamate <-> H(+) + NADH(2-) + NH4(+) + 2-oxoglutarate  (intracellular)
   Genes: GTCCBUS3UF5_1960 or GTCCBUS3UF5_25240 or GTCCBUS3UF5_16530 or GTCCBUS3UF5_16630 or GTCCBUS3UF5_16640 or GTCCBUS3UF5_24590 or MetaCyc_GJY8_226_MONOMER or MetaCyc_GJY8_2588_MONOMER
   KEGG R00243

3. acetyl-CoA:phosphate acetyltransferase, EC 2.3.1.8
   CoA + acetyl phosphate(2-) <-> acetyl-CoA(4-) + phosphate  (intracellular)
   Genes: GTCCBUS3UF5_11330 or GTCCBUS3UF5_38370 or MetaCyc_GJY8_3917_MONOMER
   KEGG R00230

4. (5-L-glutamyl)-peptide:taurine 5-glutamyltransferase, EC 2.3.2.2
   taurine + (5-L-Glutamyl)-peptide <-> a peptide + 5-Glutamyl-taurine  (intracellular)
   Genes: GTCCBUS3UF5_37520
   KEGG R01687

5. ATP:acetate phosphotransferase, EC 2.7.2.1, 2.7.2.15
   acetyl phosphate(2-) + ADP <-> acetate + ATP  (intracellular)
   Genes: GTCCBUS3UF5_31310 or MetaCyc_GJY8_3194_MONOMER
   KEGG R00315